One subsystem of ecoli_k12-draft (kshitijtandon/fisabio-gapseq-workshop), a genome-scale metabolic model of an organism or community that the file does not name: 26 reactions and 19 genes.

1. (S)-malate:NAD+ oxidoreductase, EC 1.1.1.37
   NAD + L-Malate ⇌ H+ + NADH + Oxaloacetate  (cytosol)
   Genes: NP_417703.1

2. acetyl-CoA:oxaloacetate C-acetyltransferase (thioester-hydrolysing), EC 2.3.3.3, 2.3.3.16, 2.3.3.1, 4.1.3.7
   H2O + Acetyl-CoA + Oxaloacetate → H+ + CoA + Citrate  (cytosol)
   Genes: NP_414867.1 or NP_415248.1

3. citrate hydroxymutase, EC 4.2.1.3, 4.2.1.4
   Citrate ⇌ Isocitrate  (cytosol)
   Genes: (NP_414660.1 or NP_415792.1) and NP_415292.2

4. Isocitrate:NADP+ oxidoreductase (decarboxylating), EC 1.1.1.42
   NADP + Isocitrate → CO2 + NADPH + 2-Oxoglutarate  (cytosol)
   Genes: NP_415654.1

5. 2-oxoglutarate synthase, EC 1.2.7.3, 1.2.7.9
   H+ + CO2 + Succinyl-CoA + 2 Reducedferredoxin ⇌ 2-Oxoglutarate + CoA + 2 Oxidizedferredoxin  (cytosol)

6. Isocitrate:NADP+ oxidoreductase (decarboxylating), EC 1.1.1.42
   NADP + Isocitrate ⇌ H+ + NADPH + Oxalosuccinate  (cytosol)
   Genes: NP_415654.1

7. oxalosuccinate carboxy-lyase (2-oxoglutarate-forming), EC 1.1.1.42
   H+ + Oxalosuccinate → CO2 + 2-Oxoglutarate  (cytosol)
   Genes: NP_415654.1

8. Isocitrate:NADP+ oxidoreductase, EC 1.1.1.42
   NADP + D-threo-Isocitric acid ⇌ H+ + NADPH + Oxalosuccinate  (cytosol)
   Genes: NP_415654.1

9. Isocitrate:NADP+ oxidoreductase, EC 1.1.1.42
   NADP + D-erythro-Isocitric acid ⇌ H+ + NADPH + Oxalosuccinate  (cytosol)
   Genes: NP_415654.1

10. isocitrate hydro-lyase (cis-aconitate-forming), EC 4.2.1.3, 4.2.1.4
   Isocitrate ⇌ H2O + cis-Aconitate  (cytosol)
   Genes: (NP_414660.1 or NP_415792.1) and NP_415292.2

11. citrate hydro-lyase (cis-aconitate-forming), EC 4.2.1.3, 4.2.1.4
   Citrate ⇌ H2O + cis-Aconitate  (cytosol)
   Genes: (NP_414660.1 or NP_415792.1) and NP_415292.2

12. isocitrate hydro-lyase (cis-aconitate-forming), EC 4.2.1.3, 4.2.1.4
   D-threo-Isocitric acid ⇌ H2O + cis-Aconitate  (cytosol)
   Genes: (NP_414660.1 or NP_415792.1) and NP_415292.2

13. isocitrate hydro-lyase (cis-aconitate-forming), EC 4.2.1.3, 4.2.1.4
   D-erythro-Isocitric acid ⇌ H2O + cis-Aconitate  (cytosol)
   Genes: (NP_414660.1 or NP_415792.1) and NP_415292.2

14. citrate hydroxymutase, EC 4.2.1.3, 4.2.1.4
   Citrate ⇌ D-threo-Isocitric acid  (cytosol)
   Genes: (NP_414660.1 or NP_415792.1) and NP_415292.2

15. Isocitrate:NADP+ oxidoreductase (decarboxylating), EC 1.1.1.42
   NADP + D-threo-Isocitric acid → CO2 + NADPH + 2-Oxoglutarate  (cytosol)
   Genes: NP_415654.1

16. citrate hydroxymutase, EC 4.2.1.3, 4.2.1.4
   Citrate ⇌ D-erythro-Isocitric acid  (cytosol)
   Genes: (NP_414660.1 or NP_415792.1) and NP_415292.2

17. Isocitrate:NADP+ oxidoreductase (decarboxylating), EC 1.1.1.42
   NADP + D-erythro-Isocitric acid → CO2 + NADPH + 2-Oxoglutarate  (cytosol)
   Genes: NP_415654.1

18. (S)-malate hydro-lyase (fumarate-forming), EC 4.2.1.2
   L-Malate ⇌ H2O + Fumarate  (cytosol)
   Genes: NP_416128.1 or NP_416129.1 or NP_418546.1 or NP_418562.4

19. fumarate reductase, EC 1.3.5.1
   Fumarate + Menaquinol 8 → Succinate + Menaquinone 8  (cytosol)
   Genes: (NP_415251.1 or NP_415252.1 or NP_418578.1) and NP_418575.1 and NP_418576.1

20. Succinate:CoA ligase (ADP-forming), EC 6.2.1.5
   ATP + CoA + Succinate ⇌ Phosphate + ADP + Succinyl-CoA  (cytosol)
   Genes: NP_415256.1 and NP_415257.1

21. fumarate reductase complex (i.e. FRD, involved in anaerobic respiration, repressed in aerobic respiration), EC 1.3.5.1
   Succinate + Ubiquinone-8 → Fumarate + Ubiquinol-8  (cytosol)
   Genes: (NP_415251.1 or NP_415252.1 or NP_417069.1 or NP_418578.1) and NP_418575.1 and NP_418576.1

22. fumarate reductase, EC 1.3.5.1
   Fumarate + 2-Demethylmenaquinol 8 → Succinate + 2-Demethylmenaquinone 8  (cytosol)
   Genes: (NP_415251.1 or NP_415252.1 or NP_418578.1) and NP_418575.1 and NP_418576.1

23. Succinic dehydrogenase, EC 1.3.5.1
   Succinate + Ubiquinone-6 → Fumarate + Ubiquinol-6  (cytosol)
   Genes: (NP_415251.1 or NP_415252.1 or NP_417069.1 or NP_418578.1) and NP_418575.1 and NP_418576.1

24. succinate dehydrogenase (menaquinol 7:0 proton), EC 1.3.5.1
   Fumarate [cytosol] + mql7 [extracellular space] ⇌ Succinate [cytosol] + Menaquinone 7 [extracellular space]
   Genes: (NP_415251.1 or NP_415252.1 or NP_418578.1) and NP_418575.1 and NP_418576.1

25. succinate dehydrogenase (methylmenaquinol 7: 0proton), EC 1.3.5.1
   Fumarate [cytosol] + methymenaquinol 7 [extracellular space] → Succinate [cytosol] + methylmenaquinone 7 [extracellular space]
   Genes: (NP_415251.1 or NP_415252.1 or NP_418578.1) and NP_418575.1 and NP_418576.1

26. Itaconate:CoA ligase (ADP-forming), EC 6.2.1.5
   H+ + ATP + CoA + Itaconate ⇌ Phosphate + ADP + Itaconyl-CoA  (cytosol)
   Genes: NP_415256.1 and NP_415257.1

Genes: NP_415654.1, NP_417703.1, NP_414867.1, NP_415248.1, NP_415256.1, NP_415257.1, NP_416128.1, NP_416129.1, NP_418546.1, NP_418562.4, NP_414660.1, NP_415792.1, NP_415292.2, NP_415251.1, NP_415252.1, NP_418578.1, NP_418575.1, NP_418576.1, NP_417069.1

Subsystem: TCA cycle V (2-oxoglutarate synthase)